One subsystem of Lahtvee2016 - Automatically generated model for S. cerevisiae - temp33_1 (BioModels MODEL1511100022), a genome-scale metabolic model of Saccharomyces cerevisiae: 8 reactions.

1. nucleoside-diphosphatase (GDP)
   GDP + H2O → GMP + phosphate  (cytosol)

2. 5'-nucleotidase (IMP)
   IMP + H2O → inosine + phosphate  (cytosol)

3. 5'-nucleotidase (UMP)
   UMP + H2O → uridine + phosphate  (cytosol)

4. 5'-nucleotidase (CMP)
   CMP + H2O → cytidine + phosphate  (cytosol)

5. ribonucleoside-triphosphate reductase (ATP)
   ATP + reduced thioredoxin → dATP + H2O + oxidized thioredoxin  (cytosol)

6. ribonucleoside-triphosphate reductase (GTP)
   GTP + reduced thioredoxin ⇌ dGTP + H2O + oxidized thioredoxin  (cytosol)

7. ribonucleoside-triphosphate reductase (CTP)
   CTP + reduced thioredoxin ⇌ dCTP + H2O + oxidized thioredoxin  (cytosol)

8. ribonucleoside-triphosphate reductase (UTP)
   dUTP + H2O + oxidized thioredoxin → UTP + reduced thioredoxin  (cytosol)

Subsystem: Nucleotide Salvage Pathway